Biotin metabolism in Bacillus cereus VD156
Subsystem of AGORA2 Bacillus cereus VD156, a genome-scale metabolic model of Bacillus cereus VD156, version 2.01. It holds 20 reactions and 15 genes.

- L-alanine + H+ + Pimeloyl-CoA ⇌ 8-Amino-7-oxononanoate + CO2 + CoA in the cytosol. 8-amino-7-oxononanoate synthase (EC 2.3.1.47), no gene assigned.
- 8-Amino-7-oxononanoate + S-Adenosyl-L-methionine ⇌ S-Adenosyl-4-methylthio-2-oxobutanoate + 7,8-Diaminononanoate in the cytosol. adenosylmethionine-8-amino-7-oxononanoate transaminase (EC 2.6.1.62), encoded by 1053239.3.1493.peg or 1053239.3.4118.peg or 1053239.3.5469.peg.
- ATP + CO2 + 7,8-Diaminononanoate → ADP + Dethiobiotin + 3 H+ + phosphate in the cytosol. dethiobiotin synthase (EC 6.3.3.3), encoded by 1053239.3.1494.peg.
- S-Adenosyl-L-methionine + Dethiobiotin + Sulfur → Biotin + 5-Deoxyadenosine + H+ + L-methionine in the cytosol. Biotin synthase (EC 2.8.1.6), encoded by 1053239.3.1498.peg.
- Biotin amide + H2O ⇌ Biotin + Ammonium in the cytosol. Biotin-amide amidohydrolase, encoded by IK7_RS17135 or IK7_RS24785 or WP_000436690.1 or WP_001067763.1.
- ATP + Biotin + H+ → Biotinyl-5-AMP + Diphosphate in the cytosol. Biotin-[Acetyl Coenzyme A-Carboxylase] Ligase (EC 6.2.1.11, 6.3.4.10, 6.3.4.11, 6.3.4.15, 6.3.4.9), encoded by WP_000486751.1.
- Biotinyl-5-AMP + Diphosphate → ATP + Biotin + H+ in the cytosol. biotin-[acetyl-CoA-carboxylase] ligase, irreversible (EC 6.2.1.11, 6.3.4.9, 6.3.4.10, 6.3.4.11, 6.3.4.15), encoded by WP_000486751.1.
- Apocarboxylase (Lys residue) + Biotinyl-5-AMP → AMP + Holocarboxylase (biotin covalent bound to Lys residue of apoC) + H+ in the cytosol. Holocarboxylase Synthestase (Biotin Protein Ligase), encoded by WP_000486751.1.
- Holocarboxylase (biotin covalent bound to Lys residue of apoC) + ATP + Bicarbonate → ADP + Carboxybiotin-carboxyl-carrier protein + H+ + phosphate in the cytosol. biotin-carboxyl-carrier-protein:carbon-dioxide ligase (ADP-forming), encoded by (unknown gene and IK7_RS07260 and IK7_RS07265 and IK7_RS20805) or WP_000196807.1.
- Biocytin + H2O → Biotin + L-lysine in the cytosol. Biotinidase (Biotin) (EC 3.5.1.12), encoded by IK7_RS24785 or IK7_RS17135 or WP_000436690.1 or WP_001067763.1.
- S-Adenosyl-L-methionine + Malonyl-CoA → S-Adenosyl-L-homocysteine + Malonyl-CoA methyl ester in the cytosol. Malonyl-CoA methyltransferase BioC (EC 2.1.1.197), no gene assigned.
- H+ + Malonyl-[acyl-carrier protein] + Malonyl-CoA methyl ester → 3-ketoglutaryl-ACP methyl ester + CO2 + CoA in the cytosol. Malonyl-CoA condensation catalyzed by FabH, no gene assigned.
- 3-ketoglutaryl-ACP methyl ester + H+ + NADPH → 3-hydroxyglutaryl-ACP methyl ester + NADP+ in the cytosol. 3-ketoacyl-ACP-reductase (FabG), no gene assigned.
- 3-hydroxyglutaryl-ACP methyl ester → Enoylglutaryl-ACP methyl ester + H2O in the cytosol. 3-hydroxyacyl-ACP-dehydratase (FabZ), no gene assigned.
- Enoylglutaryl-ACP methyl ester + H+ + NADPH → Glutaryl-ACP methyl ester + NADP+ in the cytosol. Enoyl-ACP-reductase (FabI), no gene assigned.
- Glutaryl-ACP methyl ester + H+ + Malonyl-[acyl-carrier protein] → 3-ketopimeloyl-ACP methyl ester + acyl carrier protein + CO2 in the cytosol. Glutaryl-ACP condensation catalyzed by FabB or FabF, no gene assigned.
- 3-ketopimeloyl-ACP methyl ester + H+ + NADPH → 3-hydroxypimeloyl-ACP methyl ester + NADP+ in the cytosol. 3-ketoacyl-ACP-reductase (FabG), no gene assigned.
- 3-hydroxypimeloyl-ACP methyl ester → Enoylpimeloyl-ACP methyl ester + H2O in the cytosol. 3-hydroxyacyl-ACP-dehydratase (FabZ), no gene assigned.
- Enoylpimeloyl-ACP methyl ester + H+ + NADPH → NADP+ + Pimeloyl-ACP methyl ester in the cytosol. Enoyl-ACP-reductase (FabI), no gene assigned.
- H2O + Pimeloyl-ACP methyl ester → H+ + methanol + Pimeloyl-ACP in the cytosol. Cleavage of ester from pimeloyl-ACP methyl ester (BioH) (EC 3.1.1.85), encoded by 1053239.3.1496_4.peg.

Genes: 1053239.3.1493.peg, 1053239.3.4118.peg, 1053239.3.5469.peg, IK7_RS17135, IK7_RS24785, WP_000436690.1, WP_001067763.1, WP_000486751.1, IK7_RS07260, IK7_RS07265, IK7_RS20805, WP_000196807.1, 1053239.3.1498.peg, 1053239.3.1494.peg, 1053239.3.1496_4.peg